One subsystem of 82135.15 (emmamglass/ProbioticsAndWomensHealth), a genome-scale metabolic model of Fannyhessea vaginae: 3 reactions and 1 gene.
The model file names no subsystems; reactions are grouped by the subsystem or pathway that their identifiers have in BiGG, VMH, KEGG or MetaCyc, so a group may be only a fragment of its pathway.
Gene identifiers with a prefix, such as apv:Apar_0030, appear to be sequence matches in KEGG and can belong to other species.

reaction | equation | compartment | EC | gene rule | PMID
Rxnbwi-11.D | Pyridoxal + ATP ⇌ Pyridoxal phosphate + ADP + H+ | cytosol | 2.7.1.35 | apv:Apar_0030 | -
2.7.1.35 (Plastidal) | Pyridoxol + ATP ⇌ Pyridoxine phosphate + ADP + H+ | cytosol | 2.7.1.-, 2.7.1.35 | apv:Apar_0030 | -
2.7.1.35 (Plastidal) | PM + ATP ⇌ Pyridoxamine phosphate + ADP + H+ | cytosol | 2.7.1.35 | apv:Apar_0030 | -

Subsystem: Vitamin B6 metabolism